# Ubiquinone and other terpenoid-quinone biosynthesis - Rhodococcus sp. 2G
KEGG pathway rhzg00130
Organism: Rhodococcus sp. 2G (Prokaryotes > Bacteria > Actinomycetota > Rhodococcus)
Projected from a reference pathway through KEGG orthologs, so not all of it need apply to this organism.
Only part of this genome's gene assignments is listed here.
Class: Metabolism > Metabolism of cofactors and vitamins

Ubiquinone (UQ), also called coenzyme Q, and plastoquinone (PQ) are electron carriers in oxidative phosphorylation and photosynthesis, respectively. The quinoid nucleus of ubiquinone is derived from the shikimate pathway; 4-hydroxybenzoate is directly formed from chorismate in bacteria, while it can be formed from either chorismate or tyrosine in yeast. The following biosynthesis of terpenoid moiety involves reactions of prenylation, decarboxylation, and three hydroxylations alternating with three methylations. The order of these reactions are somewhat different between bacteria and yeast. Phylloquinone (vitamin K1), menaquinone (vitamin K2), and tocopherol (vitamin E) are fat-soluble vitamins. Phylloquinone is a compound present in all photosynthetic plants serving as a cofactor for photosystem I-mediated electron transport. Menaquinone is an obligatory component of the electron-transfer pathway in bacteria.

Reactions
  (1R,6R)-6-Hydroxy-2-succinylcyclohexa-2,4-diene-1-carboxylate => 2-Succinylbenzoate. 2-Succinylbenzoate + H2O <=> (1R,6R)-6-Hydroxy-2-succinylcyclohexa-2,4-diene-1-carboxylate (R04031, EC 4.2.1.113). Catalysed by o-succinylbenzoate synthase: BO226_14215.
  2-Succinylbenzoate => 2-Succinylbenzoyl-CoA. ATP + 2-Succinylbenzoate + CoA <=> AMP + Diphosphate + 2-Succinylbenzoyl-CoA (R04030, EC 6.2.1.26). Catalysed by o-succinylbenzoate---CoA ligase: BO226_14260.
